m9-EX_ttdca_e:3.19-myristic_acidContext_Model (extrevaro/e-merlin): Glutamate metabolism
Organism: Pseudomonas putida KT2440
9 reactions and 9 genes.
The model file names no subsystems; reactions are grouped by the subsystem or pathway that their identifiers have in BiGG, VMH, KEGG or MetaCyc, so a group may be only a fragment of its pathway.

reaction | equation | compartment | EC | gene rule | PMID
Glutamate-5-semialdehyde dehydrogenase | L-Glutamate 5-phosphate + H+ + Nicotinamide adenine dinucleotide phosphate - reduced => L-Glutamate 5-semialdehyde + Nicotinamide adenine dinucleotide phosphate + Phosphate | cytosol | 1.2.1.41 | PP_4811 | -
Glutamate-5-semialdehyde dehydrogenase | L-Glutamate 5-phosphate + H+ + Nicotinamide adenine dinucleotide phosphate - reduced <=> L-Glutamate 5-semialdehyde + Nicotinamide adenine dinucleotide phosphate + Phosphate | cytosol | 1.2.1.41 | PP_4811 | -
Glutaminase | L-Glutamine + H2O => L-Glutamate + Ammonium | periplasm | 1.4.1.13, 1.4.7.1, 3.5.1.2 | PP_2453 | -
Glutamine synthetase | ATP C10H12N5O13P3 + L-Glutamate + Ammonium => ADP C10H12N5O10P2 + L-Glutamine + H+ + Phosphate | cytosol | 6.3.1.2 | PP_5046 | -
Glutamyl-tRNA(Gln) amidotransferase | ATP C10H12N5O13P3 + L-Glutamine + L-Glutamyl-tRNA(Gln) + H2O => ADP C10H12N5O10P2 + L-Glutamate + L-Glutaminyl-tRNA(Gln) + H+ + Phosphate | cytosol | 6.3.5.7 | PP_0930 and PP_0931 and PP_0932 | -
Gamma-glutamylcysteine synthetase | ATP C10H12N5O13P3 + L-Cysteine + L-Glutamate => ADP C10H12N5O10P2 + Gamma-L-Glutamyl-L-cysteine + H+ + Phosphate | cytosol | 6.3.2.2 | PP_0243 | -
Glutamate dehydrogenase (NADP) | L-Glutamate + H2O + Nicotinamide adenine dinucleotide phosphate <=> 2-Oxoglutarate + H+ + Nicotinamide adenine dinucleotide phosphate - reduced + Ammonium | cytosol | 1.4.1.13, 1.4.1.3, 1.4.1.4 | PP_0675 | -
Glutamine synthetase | ATP C10H12N5O13P3 + L-Glutamate + Ammonium => ADP C10H12N5O10P2 + L-Glutamine + H+ + Phosphate | cytosol | 6.3.1.2 | PP_5046 | -
Gamma-glutamylcysteine synthetase | ATP C10H12N5O13P3 + L-Cysteine + L-Glutamate => ADP C10H12N5O10P2 + Gamma-L-Glutamyl-L-cysteine + H+ + Phosphate | cytosol | 6.3.2.2 | PP_0243 or PP_3253 | -